AGORA2 Helicobacter pylori NQ4099: Glycerophospholipid metabolism (part 2 of 2)
Organism: Helicobacter pylori NQ4099
148 reactions and 32 genes.
Reactions are grouped by the subsystem they have in other AGORA2 strains.

- CDP-1,2-dianteisopentadecanoylglycerol (12-methyl-tetradecanoyl, anteiso-C15) + Glycerol 3-phosphate → CMP + proton + Phosphatidylglycerophosphate (12-methyl-tetradecanoyl, anteiso-C15) in the cytoplasm. anteisopentadecanoyl-CDPdiacylglycerolsn-glycerol-3-phosphate 3-phosphatidyltransferase (EC 2.7.8.5), encoded by AYS69_RS02965 or WP_000866200.1. MetaNetX MNXR28720.
- Water + Phosphatidylglycerophosphate (12-methyl-tetradecanoyl, anteiso-C15) → Phosphatidylglycerol (12-methyl-tetradecanoyl, anteiso-C15) + hydrogenphosphate in the cytoplasm. anteisopentadecanoyl-Phosphatidylglycerophosphate phosphohydrolase (EC 3.1.3.27), encoded by AYS69_RS04645 or WP_000357109.1. MetaNetX MNXR28726.
- CDP-1,2-dianteisopentadecanoylglycerol (12-methyl-tetradecanoyl, anteiso-C15) + L-serine → CMP + proton + Phosphatidylserine (12-methyl-tetradecanoyl, anteiso-C15) in the cytoplasm. anteisopentadecanoyl-CDPdiacylglycerol-serine O-phosphatidyltransferase (EC 2.7.8.8), encoded by AYS69_RS02690 or WP_001122196.1. MetaNetX MNXR28687.
- proton + Phosphatidylserine (12-methyl-tetradecanoyl, anteiso-C15) → Carbon dioxide + Phosphatidylethanolamine (12-methyl-tetradecanoyl, anteiso-C15) in the cytoplasm. anteisopentadecanoyl-phosphatidylserine decarboxylase (EC 4.1.1.65), encoded by WP_000226152.1. MetaNetX MNXR28693.
- fa4coa,Anteiso-C15:0 CoA Anteisopentadecanoyl-CoA + Glycerol 3-phosphate + proton → 1-anteisopentadecanoyl-sn-glycerol 3-phosphate (12-methyl-tetradecanoyl, anteiso-C15) + Coenzyme A in the cytoplasm. anteisopentadecanoyl-glycerol-3-phosphate O-acyltransferase (EC 2.3.1.15), encoded by WP_001874382.1 or (AYS69_RS01430 and AYS69_RS07660). MetaNetX MNXR28666.
- 1-anteisoheptadecanoyl-sn-glycerol 3-phosphate (14-methyl-hexadecanoyl, anteiso-C17) + fa12coa,Anteiso-C17:0 CoA Anteisoheptadecanoyl-CoA → Coenzyme A + 1,2-dianteisoheptadecanoyl-sn-glycerol 3-phosphate (14-methyl-hexadecanoyl, anteiso-C17) in the cytoplasm. anteisoheptadecanoyl-1-acylglycerol-3-phosphate O-acyltransferase (EC 2.3.1.51), encoded by WP_000841619.1 or AYS69_RS01900. MetaNetX MNXR28671.
- CTP + proton + 1,2-dianteisoheptadecanoyl-sn-glycerol 3-phosphate (14-methyl-hexadecanoyl, anteiso-C17) → CDP-1,2-dianteisoheptadecanoylglycerol (14-methyl-hexadecanoyl, anteiso-C17) + Diphosphate in the cytoplasm. anteisoheptadecanoyl-phosphatidate cytidylyltransferase (EC 2.7.7.41), encoded by WP_000656889.1 or AYS69_RS01645. MetaNetX MNXR80502.
- CDP-1,2-dianteisoheptadecanoylglycerol (14-methyl-hexadecanoyl, anteiso-C17) + Glycerol 3-phosphate → CMP + proton + Phosphatidylglycerophosphate (14-methyl-hexadecanoyl, anteiso-C17) in the cytoplasm. anteisoheptadecanoyl-CDPdiacylglycerolsn-glycerol-3-phosphate 3-phosphatidyltransferase (EC 2.7.8.5), encoded by AYS69_RS02965 or WP_000866200.1. MetaNetX MNXR28717.
- Water + Phosphatidylglycerophosphate (14-methyl-hexadecanoyl, anteiso-C17) → Phosphatidylglycerol (14-methyl-hexadecanoyl, anteiso-C17) + hydrogenphosphate in the cytoplasm. anteisoheptadecanoyl-Phosphatidylglycerophosphate phosphohydrolase (EC 3.1.3.27), encoded by WP_000357109.1 or AYS69_RS04645. MetaNetX MNXR28723.
- CDP-1,2-dianteisoheptadecanoylglycerol (14-methyl-hexadecanoyl, anteiso-C17) + L-serine → CMP + proton + Phosphatidylserine (14-methyl-hexadecanoyl, anteiso-C17) in the cytoplasm. anteisoheptadecanoyl-CDPdiacylglycerol-serine O-phosphatidyltransferase (EC 2.7.8.8), encoded by WP_001122196.1 or AYS69_RS02690. MetaNetX MNXR28684.
- proton + Phosphatidylserine (14-methyl-hexadecanoyl, anteiso-C17) → Carbon dioxide + Phosphatidylethanolamine (14-methyl-hexadecanoyl, anteiso-C17) in the cytoplasm. anteisoheptadecanoyl-phosphatidylserine decarboxylase (EC 4.1.1.65), encoded by WP_000226152.1. MetaNetX MNXR28690.
- fa12coa,Anteiso-C17:0 CoA Anteisoheptadecanoyl-CoA + Glycerol 3-phosphate → 1-anteisoheptadecanoyl-sn-glycerol 3-phosphate (14-methyl-hexadecanoyl, anteiso-C17) + Coenzyme A in the cytoplasm. anteisoheptadecanoyl-glycerol-3-phosphate O-acyltransferase (EC 2.3.1.15), encoded by WP_001874382.1 or (AYS69_RS07660 and AYS69_RS01430). MetaNetX MNXR28663.
- N-Acyl-L-amino acid + Water ⇌ R total + proton + L-2-Amino acid in the cytoplasm. N-Acyl-L-amino-acid amidohydrolase, encoded by WP_000339216.1.
- ATP + Coenzyme A + Pimelate → AMP + Pimeloyl-CoA + Diphosphate in the cytoplasm. 6-carboxyhexanoate-CoA ligase (EC 6.2.1.14), no gene assigned. MetaNetX MNXR1141.
- Choline + Nicotinamide adenine dinucleotide phosphate ⇌ betaine aldehyde + proton + Nicotinamide adenine dinucleotide phosphate - reduced in the cytoplasm. Choline dehydrogenase (NADP), encoded by AYS69_RS06030.
- 1,2-Diacyl-sn-glycerol (didodecanoyl, n-C12:0) + ATP → ADP + proton + 1,2-didodecanoyl-sn-glycerol 3-phosphate in the cytoplasm. diacylglycerol kinase (n-C12:0) (EC 2.7.1.107), encoded by WP_001279179.1 or AYS69_RS04455. MetaNetX MNXR94179.
- CTP + proton + 1,2-didodecanoyl-sn-glycerol 3-phosphate → CDP-1,2-didodecanoylglycerol + Diphosphate in the cytoplasm. CDP-diacylglycerol synthetase (n-C12:0) (EC 2.7.7.41), encoded by WP_000656889.1 or AYS69_RS01645. MetaNetX MNXR68647.
- CDP-1,2-didodecanoylglycerol + Water → CMP + 2 proton + 1,2-didodecanoyl-sn-glycerol 3-phosphate in the cytoplasm. CDP-Diacylglycerol pyrophostatase (n-C12:0) (EC 3.6.1.26), encoded by AYS69_RS05300. MetaNetX MNXR68488.
- CDP-1,2-didodecanoylglycerol + Glycerol 3-phosphate → CMP + proton + Phosphatidylglycerophosphate (didodecanoyl, n-C12:0) in the cytoplasm. Phosphatidylglycerol synthase (n-C12:0) (EC 2.7.8.5), encoded by WP_000866200.1 or AYS69_RS02965. MetaNetX MNXR69692.
- Water + Phosphatidylglycerophosphate (didodecanoyl, n-C12:0) → Phosphatidylglycerol (didodecanoyl, n-C12:0) + hydrogenphosphate in the cytoplasm. phosphatidylglycerol phosphate phosphatase (n-C14:0) (EC 3.1.3.27), encoded by WP_000357109.1 or AYS69_RS04645. MetaNetX MNXR69680.
- CDP-1,2-didodecanoylglycerol + L-serine → CMP + proton + phosphatidylserine (didodecanoyl, n-C12:0) in the cytoplasm. Phosphatidylserine syntase (n-C12:0) (EC 2.7.8.8), encoded by AYS69_RS02690 or WP_001122196.1. MetaNetX MNXR69812.
- proton + phosphatidylserine (didodecanoyl, n-C12:0) → Carbon dioxide + phosphatidylethanolamine (didodecanoyl, n-C12:0) in the cytoplasm. Phosphatidylserine decarboxylase (n-C12:0) (EC 4.1.1.65), encoded by WP_000226152.1. MetaNetX MNXR84034.
- 1,2-Diacyl-sn-glycerol (ditetradecanoyl, n-C14:0) + ATP → ADP + proton + 1,2-ditetradecanoyl-sn-glycerol 3-phosphate in the cytoplasm. diacylglycerol kinase (n-C14:0) (EC 2.7.1.107), encoded by AYS69_RS04455 or WP_001279179.1. MetaNetX MNXR94180.
- 1,2-Diacyl-sn-glycerol (ditetradec-7-enoyl, n-C14:1) + ATP → ADP + proton + 1,2-ditetradec-7-enoyl-sn-glycerol 3-phosphate in the cytoplasm. diacylglycerol kinase (n-C14:1) (EC 2.7.1.107), encoded by WP_001279179.1 or AYS69_RS04455. MetaNetX MNXR94181.
- CTP + proton + 1,2-ditetradec-7-enoyl-sn-glycerol 3-phosphate → CDP-1,2-ditetradec-7-enoylglycerol + Diphosphate in the cytoplasm. CDP-diacylglycerol synthetase (n-C14:1) (EC 2.7.7.41), encoded by AYS69_RS01645 or WP_000656889.1. MetaNetX MNXR68649.
- CDP-1,2-ditetradec-7-enoylglycerol + Water → CMP + 2 proton + 1,2-ditetradec-7-enoyl-sn-glycerol 3-phosphate in the cytoplasm. CDP-Diacylglycerol pyrophostatase (n-C14:1) (EC 3.6.1.26), encoded by AYS69_RS05300. MetaNetX MNXR68490.
- CDP-1,2-ditetradec-7-enoylglycerol + Glycerol 3-phosphate → CMP + proton + Phosphatidylglycerophosphate (ditetradec-7-enoyl, n-C14:1) in the cytoplasm. Phosphatidylglycerol synthase (n-C14:1) (EC 2.7.8.5), encoded by WP_000866200.1 or AYS69_RS02965. MetaNetX MNXR69694.
- Water + Phosphatidylglycerophosphate (ditetradec-7-enoyl, n-C14:1) → Phosphatidylglycerol (ditetradec-7-enoyl, n-C14:1) + hydrogenphosphate in the cytoplasm. phosphatidylglycerol phosphate phosphatase (n-C14:1) (EC 3.1.3.27), encoded by WP_000357109.1 or AYS69_RS04645. MetaNetX MNXR94244.
- CDP-1,2-ditetradec-7-enoylglycerol + L-serine → CMP + proton + phosphatidylserine (ditetradec-7-enoyl, n-C14:1) in the cytoplasm. Phosphatidylserine syntase (n-C14:1) (EC 2.7.8.8), encoded by AYS69_RS02690 or WP_001122196.1. MetaNetX MNXR69814.
- proton + phosphatidylserine (ditetradec-7-enoyl, n-C14:1) → Carbon dioxide + phosphatidylethanolamine (ditetradec-7-enoyl, n-C14:1) in the cytoplasm. Phosphatidylserine decarboxylase (n-C14:1) (EC 4.1.1.65), encoded by WP_000226152.1. MetaNetX MNXR94266.
- 1,2-Diacyl-sn-glycerol (dihexadecanoyl, n-C16:0) + ATP → ADP + proton + 1,2-dihexadecanoyl-sn-glycerol 3-phosphate in the cytoplasm. diacylglycerol kinase (n-C16:0) (EC 2.7.1.107), encoded by AYS69_RS04455 or WP_001279179.1. MetaNetX MNXR82117.
- 1,2-Diacyl-sn-glycerol (dihexadec-9-enoyl, n-C16:1) + ATP → ADP + proton + 1,2-dihexadec-9-enoyl-sn-glycerol 3-phosphate in the cytoplasm. diacylglycerol kinase (n-C16:1) (EC 2.7.1.107), encoded by AYS69_RS04455 or WP_001279179.1. MetaNetX MNXR94182.
- CTP + proton + 1,2-dihexadec-9-enoyl-sn-glycerol 3-phosphate → CDP-1,2-dihexadec-9-enoylglycerol + Diphosphate in the cytoplasm. CDP-diacylglycerol synthetase (n-C16:1) (EC 2.7.7.41), encoded by AYS69_RS01645 or WP_000656889.1. MetaNetX MNXR68652.
- CDP-1,2-dihexadec-9-enoylglycerol + Water → CMP + 2 proton + 1,2-dihexadec-9-enoyl-sn-glycerol 3-phosphate in the cytoplasm. CDP-Diacylglycerol pyrophostatase (n-C16:1) (EC 3.6.1.26), encoded by AYS69_RS05300. MetaNetX MNXR68493.
- CDP-1,2-dihexadec-9-enoylglycerol + Glycerol 3-phosphate → CMP + proton + Phosphatidylglycerophosphate (dihexadec-9-enoyl, n-C16:1) in the cytoplasm. Phosphatidylglycerol synthase (n-C16:1) (EC 2.7.8.5), encoded by AYS69_RS02965 or WP_000866200.1. MetaNetX MNXR69697.
- Water + Phosphatidylglycerophosphate (dihexadec-9-enoyl, n-C16:1) → Phosphatidylglycerol (dihexadec-9-enoyl, n-C16:1) + hydrogenphosphate in the cytoplasm. phosphatidylglycerol phosphate phosphatase (n-C16:1) (EC 3.1.3.27), encoded by AYS69_RS04645 or WP_000357109.1. MetaNetX MNXR69685.
- CDP-1,2-dihexadec-9-enoylglycerol + L-serine → CMP + proton + phosphatidylserine (dihexadec-9-enoyl, n-C16:1) in the cytoplasm. Phosphatidylserine syntase (n-C16:1) (EC 2.7.8.8), encoded by AYS69_RS02690 or WP_001122196.1. MetaNetX MNXR69816.
- proton + phosphatidylserine (dihexadec-9-enoyl, n-C16:1) → Carbon dioxide + phosphatidylethanolamine (dihexadec-9enoyl, n-C16:1) in the cytoplasm. Phosphatidylserine decarboxylase (n-C16:1) (EC 4.1.1.65), encoded by WP_000226152.1. MetaNetX MNXR84036.
- 1,2-Diacyl-sn-glycerol (dioctadecanoyl, n-C18:0) + ATP → ADP + proton + 1,2-dioctadecanoyl-sn-glycerol 3-phosphate in the cytoplasm. diacylglycerol kinase (n-C18:0) (EC 2.7.1.107), encoded by AYS69_RS04455 or WP_001279179.1. MetaNetX MNXR94183.
- 1,2-Diacyl-sn-glycerol (dioctadec-11-enoyl, n-C18:1) + ATP → ADP + proton + 1,2-dioctadec-11-enoyl-sn-glycerol 3-phosphate in the cytoplasm. diacylglycerol kinase (n-C18:1) (EC 2.7.1.107), encoded by WP_001279179.1 or AYS69_RS04455. MetaNetX MNXR94184.
- CTP + proton + 1,2-dioctadec-11-enoyl-sn-glycerol 3-phosphate → CDP-1,2-dioctadec-11-enoylglycerol + Diphosphate in the cytoplasm. CDP-diacylglycerol synthetase (n-C18:1) (EC 2.7.7.41), encoded by WP_000656889.1 or AYS69_RS01645. MetaNetX MNXR68654.
- CDP-1,2-dioctadec-11-enoylglycerol + Water → CMP + 2 proton + 1,2-dioctadec-11-enoyl-sn-glycerol 3-phosphate in the cytoplasm. CDP-Diacylglycerol pyrophostatase (n-C18:1) (EC 3.6.1.26), encoded by AYS69_RS05300. MetaNetX MNXR68495.
- CDP-1,2-dioctadec-11-enoylglycerol + Glycerol 3-phosphate → CMP + proton + Phosphatidylglycerophosphate (dioctadec-11-enoyl, n-C18:1) in the cytoplasm. Phosphatidylglycerol synthase (n-C18:1) (EC 2.7.8.5), encoded by AYS69_RS02965 or WP_000866200.1. MetaNetX MNXR69699.
- Water + Phosphatidylglycerophosphate (dioctadec-11-enoyl, n-C18:1) → Phosphatidylglycerol (dioctadec-11-enoyl, n-C18:1) + hydrogenphosphate in the cytoplasm. phosphatidylglycerol phosphate phosphatase (n-C18:1) (EC 3.1.3.27), encoded by WP_000357109.1 or AYS69_RS04645. MetaNetX MNXR69687.
- CDP-1,2-dioctadec-11-enoylglycerol + L-serine → CMP + proton + phosphatidylserine (dioctadec-11-enoyl, n-C18:1) in the cytoplasm. Phosphatidylserine syntase (n-C18:1) (EC 2.7.8.8), encoded by WP_001122196.1 or AYS69_RS02690. MetaNetX MNXR69818.
- proton + phosphatidylserine (dioctadec-11-enoyl, n-C18:1) → Carbon dioxide + phosphatidylethanolamine (dioctadec-11-enoyl, n-C18:1) in the cytoplasm. Phosphatidylserine decarboxylase (n-C18:1) (EC 4.1.1.65), encoded by WP_000226152.1. MetaNetX MNXR69807.
- (2-Aminoethyl)phosphonate + CTP + proton → CMP-2-aminoethylphosphonate + Diphosphate in the cytoplasm. Ethanolamine-Phosphate Cytidylyltransferase (EC 2.7.7.14), encoded by AYS69_RS00030.
- Dodecanoyl-ACP (n-C12:0ACP) + Glycerol 3-phosphate → 1-acyl-sn-glycerol 3-phosphate(2-) + acyl carrier protein in the cytoplasm. glycerol-3-phosphate acyltransferase (C12:0) (EC 2.3.1.15), encoded by WP_001874382.1 or (AYS69_RS07660 and AYS69_RS01430). MetaNetX MNXR55513.
- 1-acyl-sn-glycerol 3-phosphate(2-) + Dodecanoyl-ACP (n-C12:0ACP) → acyl carrier protein + 1,2-didodecanoyl-sn-glycerol 3-phosphate in the cytoplasm. 1-tetradecanoyl-sn-glycerol 3-phosphate O-acyltransferase (n-C12:0) (EC 2.3.1.51), encoded by WP_000841619.1 or AYS69_RS01900. MetaNetX MNXR68311.
- Glycerol 3-phosphate + Myristoyl-ACP (n-C14:0ACP) → 1-tetradecanoyl-sn-glycerol 3-phosphate + acyl carrier protein in the cytoplasm. glycerol-3-phosphate acyltransferase (C14:0) (EC 2.3.1.15), encoded by WP_001874382.1 or (AYS69_RS07660 and AYS69_RS01430). MetaNetX MNXR69065.
- 1-tetradecanoyl-sn-glycerol 3-phosphate + Myristoyl-ACP (n-C14:0ACP) → acyl carrier protein + 1,2-ditetradecanoyl-sn-glycerol 3-phosphate in the cytoplasm. 1-tetradecanoyl-sn-glycerol 3-phosphate O-acyltransferase (n-C14:0) (EC 2.3.1.51), encoded by AYS69_RS01900 or WP_000841619.1. MetaNetX MNXR81582.
- Glycerol 3-phosphate + cis-tetradec-7-enoyl-[acyl-carrier protein] (n-C14:1) → 1-tetradec-7-enoyl-sn-glycerol 3-phosphate + acyl carrier protein in the cytoplasm. glycerol-3-phosphate acyltransferase (C14:1) (EC 2.3.1.15), encoded by WP_001874382.1 or (AYS69_RS01430 and AYS69_RS07660). MetaNetX MNXR69066.
- 1-tetradec-7-enoyl-sn-glycerol 3-phosphate + cis-tetradec-7-enoyl-[acyl-carrier protein] (n-C14:1) → acyl carrier protein + 1,2-ditetradec-7-enoyl-sn-glycerol 3-phosphate in the cytoplasm. 1-tetradec-7-enoyl-sn-glycerol 3-phosphate O-acyltransferase (n-C14:1) (EC 2.3.1.51), encoded by AYS69_RS01900 or WP_000841619.1. MetaNetX MNXR68313.
- Glycerol 3-phosphate + Palmitoyl-ACP (n-C16:0ACP) → 1-hexadecanoyl-sn-glycerol 3-phosphate + acyl carrier protein in the cytoplasm. glycerol-3-phosphate acyltransferase (C16:0) (EC 2.3.1.15), encoded by WP_001874382.1 or (AYS69_RS07660 and AYS69_RS01430). MetaNetX MNXR69067.
- 1-hexadecanoyl-sn-glycerol 3-phosphate + Palmitoyl-ACP (n-C16:0ACP) → acyl carrier protein + 1,2-dihexadecanoyl-sn-glycerol 3-phosphate in the cytoplasm. 1-hexadecanoyl-sn-glycerol 3-phosphate O-acyltransferase (n-C16:0) (EC 2.3.1.51), encoded by AYS69_RS01900 or WP_000841619.1. MetaNetX MNXR81583.
- Glycerol 3-phosphate + cis-hexadec-9-enoyl-[acyl-carrier protein] (n-C16:1) → 1-hexadec-9-enoyl-sn-glycerol 3-phosphate + acyl carrier protein in the cytoplasm. glycerol-3-phosphate acyltransferase (C16:1) (EC 2.3.1.15), encoded by WP_001874382.1 or (AYS69_RS07660 and AYS69_RS01430). MetaNetX MNXR82925.
- 1-hexadec-9-enoyl-sn-glycerol 3-phosphate + cis-hexadec-9-enoyl-[acyl-carrier protein] (n-C16:1) → acyl carrier protein + 1,2-dihexadec-9-enoyl-sn-glycerol 3-phosphate in the cytoplasm. 1-hexadec-7-enoyl-sn-glycerol 3-phosphate O-acyltransferase (n-C16:1) (EC 2.3.1.51), encoded by AYS69_RS01900 or WP_000841619.1. MetaNetX MNXR81585.
- Glycerol 3-phosphate + Octadecanoyl-ACP (n-C18:0ACP) → 1-octadecanoyl-sn-glycerol 3-phosphate + acyl carrier protein in the cytoplasm. glycerol-3-phosphate acyltransferase (C18:0) (EC 2.3.1.15), encoded by WP_001874382.1 or (AYS69_RS07660 and AYS69_RS01430). MetaNetX MNXR82926.
- 1-octadecanoyl-sn-glycerol 3-phosphate + Octadecanoyl-ACP (n-C18:0ACP) → acyl carrier protein + 1,2-dioctadecanoyl-sn-glycerol 3-phosphate in the cytoplasm. 1-octadecanoyl-sn-glycerol 3-phosphate O-acyltransferase (n-C18:0) (EC 2.3.1.51), encoded by AYS69_RS01900 or WP_000841619.1. MetaNetX MNXR81586.
- Glycerol 3-phosphate + cis-octadec-11-enoyl-[acyl-carrier protein] (n-C18:1) → 1-octadec-11-enoyl-sn-glycerol 3-phosphate + acyl carrier protein in the cytoplasm. glycerol-3-phosphate acyltransferase (C18:1) (EC 2.3.1.15), encoded by WP_001874382.1 or (AYS69_RS07660 and AYS69_RS01430). MetaNetX MNXR82928.
- 1-octadec-11-enoyl-sn-glycerol 3-phosphate + cis-octadec-11-enoyl-[acyl-carrier protein] (n-C18:1) → acyl carrier protein + 1,2-dioctadec-11-enoyl-sn-glycerol 3-phosphate in the cytoplasm. 1-octadec-7-enoyl-sn-glycerol 3-phosphate O-acyltransferase (n-C18:1) (EC 2.3.1.51), encoded by WP_000841619.1 or AYS69_RS01900. MetaNetX MNXR81588.
- Glycerol 3-phosphate + Nicotinamide adenine dinucleotide ⇌ Dihydroxyacetone phosphate + proton + Nicotinamide adenine dinucleotide - reduced in the cytoplasm. Glycerol-3-Phosphate Dehydrogenase (NAD) (EC 1.1.1.94), encoded by AYS69_RS05770 or AYS69_RS05770. MetaNetX MNXR2438.
- Glycerol 3-phosphate + Nicotinamide adenine dinucleotide phosphate → Dihydroxyacetone phosphate + proton + Nicotinamide adenine dinucleotide phosphate - reduced in the cytoplasm. glycerol-3-phosphate dehydrogenase (NADP) (EC 1.1.1.94), encoded by AYS69_RS05770 or AYS69_RS05770. Rhea 11099; KEGG R00844; MetaNetX MNXR99877.
- cholesterol + Phosphatidylcholine → lysophosphatidylcholine + cholesterol ester in the cytoplasm. Phosphatidylcholine:Sterol O-Acyltransferase (EC 2.3.1.43), encoded by WP_000491948.1 or AYS69_RS03705. Rhea 21207; KEGG R02114.
- 2-Acyl-Sn-Glycero-3-Phosphocholine ⇌ lysophosphatidylcholine in the cytoplasm. Lysolecithin 2,3-acylmutase, encoded by AYS69_RS00825 or WP_000688396.1 or AYS69_RS06930.
- 1,2-Dianteisoheptadecanoyl-sn-glycerol + ATP → ADP + proton + 1,2-dianteisoheptadecanoyl-sn-glycerol 3-phosphate (14-methyl-hexadecanoyl, anteiso-C17) in the cytoplasm. anteisoheptadecanoyl-Diacylglycerol kinase (EC 2.7.1.107), encoded by WP_001279179.1 or AYS69_RS04455. MetaNetX MNXR28711.
- 1,2-Dianteisopentadecanoyl-sn-glycerol + ATP → ADP + proton + 1,2-dianteisopentadecanoyl-sn-glycerol 3-phosphate (12-methyl-tetradecanoyl, anteiso-C15) in the cytoplasm. anteisopentadecanoyl-Diacylglycerol kinase (EC 2.7.1.107), encoded by AYS69_RS04455 or WP_001279179.1. MetaNetX MNXR28714.
- 1,2-Diisoheptadecanoyl-sn-glycerol + ATP → ADP + proton + 1,2-diisoheptadecanoyl-sn-glycerol 3-phosphate (15-methyl-hexadecanoyl, iso-C17) in the cytoplasm. isoheptadecanoyl-Diacylglycerol kinase (EC 2.7.1.107), encoded by WP_001279179.1 or AYS69_RS04455. MetaNetX MNXR28710.
- 1,2-Diisohexadecanoyl-sn-glycerol + ATP → ADP + proton + 1,2-diisohexadecanoyl-sn-glycerol 3-phosphate (14-methyl-pentadecanoyl, iso-C16) in the cytoplasm. isohexadecanoyl-Diacylglycerol kinase (EC 2.7.1.107), encoded by AYS69_RS04455 or WP_001279179.1. MetaNetX MNXR28715.
- 1,2-Diisopentadecanoyl-sn-glycerol + ATP → ADP + proton + 1,2-diisopentadecanoyl-sn-glycerol 3-phosphate (13-methyl-tetradecanoyl, iso-C15) in the cytoplasm. isopentadecanoyl-Diacylglycerol kinase (EC 2.7.1.107), encoded by WP_001279179.1 or AYS69_RS04455. MetaNetX MNXR28713.
- 1,2-Diisotetradecanoyl-sn-glycerol + ATP → ADP + proton + 1,2-diisotetradecanoyl-sn-glycerol 3-phosphate (12-methyl-tridecanoyl, iso-C14) in the cytoplasm. isotetradecanoyl-Diacylglycerol kinase (EC 2.7.1.107), encoded by AYS69_RS04455 or WP_001279179.1. MetaNetX MNXR28712.
- N-methylethanolaminium phosphate(1-) + CTP + proton ⇌ CDP-N-methylethanolamine + Diphosphate in the cytoplasm. CTP:N-methylethanolamine-phosphate cytidylyltransferase, encoded by AYS69_RS02950.
- CTP + O-phosphonatoethanaminium(1-) + proton → CDP-ethanolamine(1-) + Diphosphate in the cytoplasm. Phosphoethanolamine Cytidyltransferase (EC 2.7.7.14), encoded by AYS69_RS00030. Rhea 24595; KEGG R02038; MetaNetX MNXR102498.
- 1-alkyl 2-acylglycerol + CDP-ethanolamine(1-) + proton → 1-alkyl 2-acylglycerol 3-phosphoethanolamine + CMP + Water in the cytoplasm. Alkyl Acylglycerol Phosphoethanolamine Transferase, encoded by AYS69_RS03180 or WP_000967085.1.